Cardiolipin Biosynthesis CL(16:1(9Z)/16:1(9Z)/16:1(11Z)/18:1(9Z)) (SMP0011982, PW012840)

Organism: Saccharomyces cerevisiae
Category: Metabolite Pathway / Metabolic

Reactions
1. Hydrogen Ion + Glycerone phosphate + NADPH => NADP + Glycerol 3-phosphate
2. (2E)-Hexadecenoyl-CoA + Glycerol 3-phosphate => Coenzyme A + 1-palmitoylglycerol 3-phosphate; catalysed by Glycerol-3-phosphate O-acyltransferase (GPT2, SCT1)
3. Palmityl-CoA + 1-palmitoylglycerol 3-phosphate => Coenzyme A + PA(16:1(9Z)/16:1(9Z)); catalysed by oleoyl-CoA: lysophosphatidate acyltransferase (LOA1, ALE1, TGL4, SLC1, TGL5)
4. Transport: PA(16:1(9Z)/16:1(9Z)) [Endoplasmic Reticulum] => PA(16:1(9Z)/16:1(9Z)) [Mitochondrial Outer Membrane]; transporter: ERMES COMPLEX (MMM1, MDM12, MDM10, MDM34)
5. Transport: PA(16:1(9Z)/16:1(9Z)) [Mitochondrial Outer Membrane] => PA(16:1(9Z)/16:1(9Z)) [Inner Membrane]; transporter: Ups1/Mdm35p heterodimer (UPS1, MDM35)
6. Cytidine triphosphate + Hydrogen Ion + PA(16:1(9Z)/16:1(9Z)) => CDP-DG(16:1(9Z)/16:1(9Z)) + Pyrophosphate; catalysed by Phosphatidate cytidylyltransferase (CDS1, TAM41); EC 2.7.7.41
7. CDP-DG(16:1(9Z)/16:1(9Z)) + Glycerol 3-phosphate => Cytidine monophosphate + PGP(16:1(9Z)/16:1(9Z)) + Hydrogen Ion; catalysed by CDP-diacylglycerol--glycerol-3-phosphate 3-phosphatidyltransferase (PGS1); EC 2.7.8.5
8. PGP(16:1(9Z)/16:1(9Z)) + Water => PG(16:1(9Z)/16:1(9Z)) + Phosphate; catalysed by Phosphatidylglycerophosphatase GEP4, mitochondrial (GEP4); EC 3.1.3.27
9. CDP-DG(16:1(11Z)/18:1(9Z)) + PG(16:1(9Z)/16:1(9Z)) => Cytidine monophosphate + Hydrogen Ion + CL(16:1(9Z)/16:1(9Z)/16:1(11Z)/18:1(9Z)); catalysed by Cardiolipin synthase (CMP-forming) (CRD1); EC 2.7.8.41
10. CL(16:1(9Z)/16:1(9Z)/16:1(11Z)/18:1(9Z)) => CL(16:1(9Z)/16:1(9Z)/16:1(11Z)/18:1(9Z)) (the change is not specified)
11. CL(16:1(9Z)/16:1(9Z)/16:1(11Z)/18:1(9Z)) => 1-MLCL(0:0/16:0/16:0/16:0); catalysed by lipase Cldp1 (CENPK1137D_3078)
12. 1-MLCL(0:0/16:0/16:0/16:0) => 2-MLCL(16:0/16:0/16:0/0:0)
13. 2-MLCL(16:0/16:0/16:0/0:0) => 2-MLCL(16:0/16:0/16:0/0:0) (the change is not specified)
14. 2-MLCL(16:0/16:0/16:0/0:0) => CL(16:1(9Z)/16:1(9Z)/16:1(11Z)/18:1(9Z)); catalysed by transacylase Taz1p (CENPK1137D_1833)

Proteins
Glycerol-3-phosphate O-acyltransferase 2 (GPT2, P36148); Glycerol-3-phosphate O-acyltransferase 1 (SCT1, P32784); acyl-CoA:lyso-phospholipid acyltransferase (ALE1, Q08548); Probable 1-acyl-sn-glycerol-3-phosphate acyltransferase (SLC1, P33333); Lipase 4 (TGL4, P36165); Lysophosphatidic acid:oleoyl-CoA acyltransferase 1 (LOA1, Q06508); Lipase 5 (TGL5, Q12043); CDP-diacylglycerol--glycerol-3-phosphate 3-phosphatidyltransferase (PGS1, P25578); Phosphatidate cytidylyltransferase, mitochondrial (TAM41, P53230); Phosphatidylglycerophosphatase GEP4, mitochondrial (GEP4, P38812); Protein UPS1, mitochondrial (UPS1, Q05776); Mitochondrial distribution and morphology protein 34 (MDM34, P53083); Phosphatidate cytidylyltransferase (CDS1, P38221); Mitochondrial distribution and morphology protein 35 (MDM35, O60200); Maintenance of mitochondrial morphology protein 1 (MMM1, P41800); Mitochondrial distribution and morphology protein 10 (MDM10, P18409); Mitochondrial distribution and morphology protein 12 (MDM12, Q92328); Cardiolipin synthase (CMP-forming) (CRD1, Q07560); lipase Cldp1 (CENPK1137D_3078, N1P9W4); transacylase Taz1p (CENPK1137D_1833, N1NWI7)

Metabolites
(2E)-Hexadecenoyl-CoA; 1-MLCL(0:0/16:0/16:0/16:0); 1-palmitoylglycerol 3-phosphate; 2-MLCL(16:0/16:0/16:0/0:0); CDP-DG(16:1(11Z)/18:1(9Z)); CDP-DG(16:1(9Z)/16:1(9Z)); CL(16:1(9Z)/16:1(9Z)/16:1(11Z)/18:1(9Z)); Coenzyme A; Cytidine monophosphate; Cytidine triphosphate; Glycerol 3-phosphate; Glycerone phosphate; Hydrogen Ion; NADP; NADPH; PA(16:1(9Z)/16:1(9Z)); PG(16:1(9Z)/16:1(9Z)); PGP(16:1(9Z)/16:1(9Z)); Palmityl-CoA; Phosphate; Pyrophosphate; Water

Summary
The biosynthesis of cardiolipin (CL) begins in the endoplasmic reticulum. Glycerone phosphate interacts with an NADPH resulting in the release of NADP and glycerol 3-phosphate. Glycerol 3-phosphate reacts with glycerol-3-phosphate O-acyltransferase resulting in the release of 1-acyl-sn-glycerol 3-phosphate (lysophosphatidic acid or LysoPA). The resulting compound reacts with an acyl-CoA via lysophosphatidate acyltransferase, resulting in the release of a phosphatidic acid (PA or 1,2-diacyl-sn-glycerol 3-phosphate). Phosphatidic acid is transported to the mitochondrial outer membrane. Once in, it gets transported into the mitochondrial inner membrane. The phosphatidic acid reacts with cytidine triphosphate through a phosphatidate cytidyltransferase resulting in the release of a CDP-diacylglycerol (CDP-DG). The resulting compound reacts with a glycerol 3-phosphate through a CDP-diacylglycerol-glycerol-3-phosphate 3-phosphatidyltransferase resulting in the release of cytidine monophosphate and phosphatidylglycerophosphate (PGP). PGP reacts with phosphatidylglycerophosphatase GEP4 resulting in the release of phosphatidylglycerol (PG). PG reacts with a CDP-DG through a cardiolipin synthase resulting in the release of CL and cytidine monophosphate. Cardiolipin remodelling begins with the removal of an acyl chain to form 1-monolysocardiolipin (1-MLCL) via the lipase Cld1p. This is followed by the enzyme Taz1p transferring an acyl chain from a phospholipid (e.g. phosphatidylcholine) to reform cardiolipin.

References
PMID 24184646, PMID 8196651, PMID 7961476, PMID 15210723, PMID 7476212, PMID 8789261, PMID 9169874, PMID 11544256, PMID 8196765, PMID 24374639, PMID 7608137, PMID 1332308, PMID 8972579